Lactobacillus sakei strain RI-516 (Tjmoutinho/Lactobacillus): Glycerophospholipid metabolism
Organism: Latilactobacillus sakei
9 reactions and 10 genes.
The model file names no subsystems; reactions are grouped by the subsystem or pathway that their identifiers have in BiGG, VMH, KEGG or MetaCyc, so a group may be only a fragment of its pathway.

- H2O + Glycerophosphocholine → H+ + Glycerol-3-phosphate + Choline in the cytosol. sn-Glycero-3-phosphocholine glycerophosphohydrolase (EC 3.1.4.2, 3.1.4.46), encoded by 1599__SBML_DOTCSBML_DOT__peg_._1057 or 1599__SBML_DOTCSBML_DOT__peg_._1508 or 1599__SBML_DOTCSBML_DOT__peg_._763.
- NADP + Glycerol-3-phosphate ⇌ NADPH + H+ + Glycerone-phosphate in the cytosol. sn-Glycerol-3-phosphate:NADP+ 2-oxidoreductase (EC 1.1.1.94), encoded by 1599__SBML_DOTCSBML_DOT__peg_._459 or 1599__SBML_DOTCSBML_DOT__peg_._459.
- NAD + Glycerol-3-phosphate ⇌ NADH + H+ + Glycerone-phosphate in the cytosol. sn-Glycerol-3-phosphate:NAD+ 2-oxidoreductase (EC 1.1.1.8, 1.1.1.94), encoded by 1599__SBML_DOTCSBML_DOT__peg_._459 or 1599__SBML_DOTCSBML_DOT__peg_._459.
- FAD + H+ + Glycerol-3-phosphate ⇌ Glycerone-phosphate + FADH2 in the cytosol. sn-Glycerol-3-phosphate:(acceptor) 2-oxidoreductase (EC 1.1.5.3, 1.1.99.5), encoded by 1599__SBML_DOTCSBML_DOT__peg_._900.
- H2O + Glycerophosphoethanolamine ⇌ H+ + Glycerol-3-phosphate + Aminoethanol in the cytosol. sn-Glycero-3-phosphoethanolamine glycerophosphohydrolase (EC 3.1.4.2, 3.1.4.46), encoded by 1599__SBML_DOTCSBML_DOT__peg_._1057 or 1599__SBML_DOTCSBML_DOT__peg_._1508 or 1599__SBML_DOTCSBML_DOT__peg_._763.
- CTP + Glycerol-3-phosphate ⇌ PPi + CDPglycerol in the cytosol. CTP:sn-glycerol-3-phosphate cytidylyltransferase (EC 2.7.7.39), encoded by 1599__SBML_DOTCSBML_DOT__peg_._594.
- Aminoethanol ⇌ NH3 + Acetaldehyde in the cytosol. ethanolamine ammonia-lyase (acetaldehyde-forming) (EC 4.3.1.7), encoded by 1599__SBML_DOTCSBML_DOT__peg_._572 or 1599__SBML_DOTCSBML_DOT__peg_._896.
- ATP + Choline ⇌ ADP + H+ + Phosphocholine in the cytosol. ATP:choline phosphotransferase (EC 2.7.1.32), encoded by 1599__SBML_DOTCSBML_DOT__peg_._606.
- CTP + Phosphoethanolamine ⇌ PPi + CDPethanolamine in the cytosol. CTP:ethanolamine-phosphate cytidylyltransferase (EC 2.7.7.14), encoded by 1599__SBML_DOTCSBML_DOT__peg_._682.